Terpenoid backbone biosynthesis in an organism or community that the file does not name
Subsystem of Mycoplasma_L_sp__MAG_02__testmultiplegenomes_RAST_fbamodel_SEED_model (TheMEMOLab/SalmonMicrobialGenomeAtlas_SMGA), a genome-scale metabolic model of an organism or community that the file does not name. It holds 12 reactions and 2 genes.
The model file names no subsystems; reactions are grouped by the subsystem or pathway that their identifiers have in BiGG, VMH, KEGG or MetaCyc, so a group may be only a fragment of its pathway.

reaction | equation | compartment | EC | gene rule | PMID
rxn04996_c0: dimethyallyl diphosphate:NADP+ oxidoreductase | NADPH + H+ + 1-Hydroxy-2-methyl-2-butenyl 4-diphosphate => H2O + NADP + DMAPP | cytosol_0 | 1.17.1.2 | Mycoplasma_L_sp._MAG_02__testmultiplegenomes.RAST.CDS.115 | -
rxn01213_c0: Dimethylallyl-diphosphate:isopentenyl-diphosphate | Isopentenyldiphosphate + DMAPP => PPi + H+ + Geranyldiphosphate | cytosol_0 | 2.5.1.1 | unknown gene | -
rxn01466_c0: Geranyl-diphosphate:isopentenyl-diphosphate geranyltrans-transferase | Geranyldiphosphate + Isopentenyldiphosphate => H+ + Farnesyldiphosphate + PPi | cytosol_0 | 2.5.1.10 | unknown gene | -
rxn16108_c0: (2E,6E)-farnesyl-diphosphate:isopentenyl-diphosphate farnesyltranstransferase (adding 4 isopentenyl units) | 4 Isopentenyldiphosphate + Farnesyldiphosphate => 4 PPi + all-trans-Heptaprenyl diphosphate + 4 H+ | cytosol_0 | 2.5.1.30 | unknown gene | -
rxn03958_c0: 1-Deoxy-D-xylulose-5-phosphate isomeroreductase | NADP + 2-C-methyl-D-erythritol4-phosphate <=> NADPH + H+ + 1-deoxy-D-xylulose5-phosphate | cytosol_0 | 1.1.1.267 | Mycoplasma_L_sp._MAG_02__testmultiplegenomes.RAST.CDS.522 | -
rxn08352_c0: 1-hydroxy-2-methyl-2-(E)-butenyl 4-diphosphate reductase (dmpp) | NADH + H+ + 1-Hydroxy-2-methyl-2-butenyl 4-diphosphate => H2O + NAD + DMAPP | cytosol_0 | 1.17.1.2 | Mycoplasma_L_sp._MAG_02__testmultiplegenomes.RAST.CDS.115 | -
rxn08756_c0: isopentenyl diphosphate NAD plus oxidoreductase | NADH + H+ + 1-Hydroxy-2-methyl-2-butenyl 4-diphosphate => H2O + NAD + Isopentenyldiphosphate | cytosol_0 | 1.17.1.2 | Mycoplasma_L_sp._MAG_02__testmultiplegenomes.RAST.CDS.115 | -
rxn04308_c0: 2E 6E farnesyl diphosphate isopentenyl diphosphate cistransferase adding 8 isopentenyl units | 7 Isopentenyldiphosphate + trans,trans,cis-Geranylgeranyl diphosphate => 7 PPi + Bactoprenyl diphosphate + 7 H+ | cytosol_0 | 2.5.1.31 | unknown gene | -
rxn04113_c0: isopentenyl-diphosphate:NAD(P)+ oxidoreductase | NADPH + H+ + 1-Hydroxy-2-methyl-2-butenyl 4-diphosphate => H2O + NADP + Isopentenyldiphosphate | cytosol_0 | 1.17.1.2 | Mycoplasma_L_sp._MAG_02__testmultiplegenomes.RAST.CDS.115 | -
rxn03907_c0: CTP: 2-C-Methyl-D-erythritol 4-phosphate cytidylyltransferase | CTP + 2-C-methyl-D-erythritol4-phosphate => PPi + 4--cytidine5-diphospho-2-C-methyl-D-erythritol | cytosol_0 | 2.7.7.60 | unknown gene | -
rxn03908_c0: ATP 4 Cytidine 5 diphospho 2 C methyl D erythritol 2 phosphotransferase | ATP + 4--cytidine5-diphospho-2-C-methyl-D-erythritol => 2-phospho-4--cytidine5-diphospho-2-C-methyl-D-erythritol + ADP + H+ | cytosol_0 | 2.7.1.148 | unknown gene | -
rxn03910_c0: 2 Phospho 4 cytidine 5 diphospho 2 C methyl D erythritol CMP lyase cyclizing | 2-phospho-4--cytidine5-diphospho-2-C-methyl-D-erythritol => 2-C-methyl-D-erythritol2-4-cyclodiphosphate + CMP | cytosol_0 | 4.6.1.12 | unknown gene | -

Genes: Mycoplasma_L_sp._MAG_02__testmultiplegenomes.RAST.CDS.115, Mycoplasma_L_sp._MAG_02__testmultiplegenomes.RAST.CDS.522